Streptomycin biosynthesis in Ligilactobacillus animalis
Subsystem of Lactobacillus animalis strain P38 (Tjmoutinho/Lactobacillus), a genome-scale metabolic model of Ligilactobacillus animalis. It holds 4 reactions and 5 genes.
The model file names no subsystems; reactions are grouped by the subsystem or pathway that their identifiers have in BiGG, VMH, KEGG or MetaCyc, so a group may be only a fragment of its pathway.

1. dTDPglucose 4,6-hydro-lyase (rxn01997_c), EC 4.2.1.46
   dTDPglucose -> H2O + dTDP-4-oxo-6-deoxy-D-glucose  (cytosol)
   Genes: 1605_._14_._peg_._435

2. 1D-myo-Inositol 3-phosphate phosphohydrolase (rxn00883_c), EC 3.1.3.25
   H2O + Inositol 3-phosphate -> Phosphate + L-Inositol  (cytosol)
   Genes: 1605_._14_._peg_._820

3. ATP:streptomycin 6-phosphotransferase (rxn01593_c), EC 2.7.1.72
   ATP + Streptomycin <-> ADP + Streptomycin 6-phosphate  (cytosol)
   Genes: 1605_._14_._peg_._1356 or 1605_._14_._peg_._483

4. ATP:D-glucose 6-phosphotransferase (rxn00216_c), EC 2.7.1.1, 2.7.1.2
   ATP + D-Glucose <-> ADP + H+ + D-glucose-6-phosphate  (cytosol)
   Genes: 1605_._14_._peg_._896